One subsystem of metacyc_16_0_correct_with_REVERSE (sthiele/pyasp), a genome-scale metabolic model of an organism or community that the file does not name: 3 reactions.
The model file names no subsystems; reactions are grouped by the subsystem or pathway that their identifiers have in BiGG, VMH, KEGG or MetaCyc, so a group may be only a fragment of its pathway.

- NADP+: C21H25N7O17P3 [CCO-CYTOSOL] + NADH: C21H27N7O14P2 [CCO-CYTOSOL] + H+: H [CCO-PERI-BAC] <=> NADPH: C21H26N7O17P3 [CCO-CYTOSOL] + NAD+: C21H26N7O14P2 [CCO-CYTOSOL] + H+: H [CCO-CYTOSOL]. TRANS-RXN0-277.cp, no gene assigned.
- NAD+: C21H26N7O14P2 + ATP: C10H12N5O13P3 => H+: H + NADP+: C21H25N7O17P3 + ADP: C10H12N5O10P2 in the CCO-CYTOSOL. ATP:NAD+ 2'-phosphotransferase, no gene assigned.
- NADP+: C21H25N7O17P3 + H2O: H2O => NAD+: C21H26N7O14P2 + phosphate: HO4P in the CCO-CYTOSOL. NADP phosphatase, no gene assigned.

Subsystem: NAD phosphorylation and dephosphorylation